One subsystem of MegaModel for ASV00027 from 2 GCFs (ModelSEED/ProjectNotebooks), a genome-scale metabolic model of an organism or community that the file does not name: 7 reactions.
The model file names no subsystems; reactions are grouped by the subsystem or pathway that their identifiers have in BiGG, VMH, KEGG or MetaCyc, so a group may be only a fragment of its pathway.

- Fe2+ [periplasm] + ATP [cytosol] + Water [cytosol] => ADP [cytosol] + Fe2+ [cytosol] + proton [cytosol] + hydrogenphosphate [cytosol]. iron (II) transport via ABC system, periplasmatic, no gene assigned.
- Fe3+ [periplasm] + ATP [cytosol] + Water [cytosol] => Fe3+ [cytosol] + ADP [cytosol] + proton [cytosol] + hydrogenphosphate [cytosol]. iron (III) transport via ABC system, periplasmatic (EC 3.6.3.30), no gene assigned.
- Hg2+ [cytosol] + ATP [cytosol] + Water [cytosol] => Hg2+ [periplasm] + ADP [cytosol] + proton [cytosol] + hydrogenphosphate [cytosol]. Mercury (Hg+2) ABC transporter, periplasmatic, no gene assigned.
- proton [periplasm] + potassium [cytosol] => proton [cytosol] + potassium [periplasm]. potassium proton antiporter irreversible, periplasmatic, no gene assigned.
- Nitrite [cytosol] + Nitrate [periplasm] => Nitrite [periplasm] + Nitrate [cytosol]. nitrate transport in via nitrite antiport, periplasmatic, no gene assigned.
- O2 [periplasm] <=> O2 [cytosol]. O2 Transport (Diffusion), periplasmatic, no gene assigned.
- sulfate [periplasm] + proton [periplasm] <=> sulfate [cytosol] + proton [cytosol]. sulfate transport in via proton symport, periplasmatic, no gene assigned.

Subsystem: Inorganic Ion Transport and Metabolism